output_orthofinder_from_HS (PaulineGHG/aucomana): D-galactosamine and N-acetyl-D-galactosamine degradation
Organism: an organism or community that the file does not name
3 reactions and 4 genes.

1. N-acetylglucosamine-6-phosphate deacetylase
   H2O + N-acetyl-D-galactosamine 6-phosphate -> D-galactosamine 6-phosphate + acetate  (cytosol)
   Genes: (SF0616) or (SF3172)

2. putative tagatose-6-phosphate kinase
   D-tagatofuranose 6-phosphate + ATP -> H+ + D-tagatofuranose 1,6-bisphosphate + ADP  (cytosol)
   Genes: SF2157

3. D-tagatose-bisphosphate aldolase, class II, non-catalytic subunit
   D-tagatofuranose 1,6-bisphosphate -> glycerone phosphate + D-glyceraldehyde 3-phosphate  (cytosol)
   Genes: SF3167

Genes: SF0616, SF3172, SF3167, SF2157